Galactose metabolism in Bifidobacterium animalis lactis Bi-07
Subsystem of AGORA 1.03 Bifidobacterium animalis lactis Bi-07, a genome-scale metabolic model of Bifidobacterium animalis lactis Bi-07. It holds 6 reactions and 9 genes.

- H2O + Lactose → D-Galactose + D-glucose in the cytosol. b-galactosidase (EC 3.2.1.108, 3.2.1.23), encoded by 742729.5.peg.487 or 742729.5.peg.1516 or 742729.5.peg.50 or 742729.5.peg.495 or 742729.5.peg.276.
- ATP + D-Galactose → ADP + (2R,3R,4S,5R,6R)-3,4,5-trihydroxy-6-(hydroxymethyl)oxan-2-yl phosphate + H+ in the cytosol. Galactokinase, encoded by 742729.5.peg.1359.
- (2R,3R,4S,5R,6R)-3,4,5-trihydroxy-6-(hydroxymethyl)oxan-2-yl phosphate + H+ + UTP ⇌ Diphosphate + UDP-D-galactose(2-) in the cytosol. Galactose-1-Phosphate Uridylyltransferase (EC 2.7.7.10, 2.7.7.64), encoded by 742729.5.peg.1360.
- UDPglucose ⇌ UDP-D-galactose(2-) in the cytosol. UDPglucose 4-Epimerase (EC 5.1.3.2), encoded by 742729.5.peg.471.
- (2R,3R,4S,5R,6R)-3,4,5-trihydroxy-6-(hydroxymethyl)oxan-2-yl phosphate + UDPglucose ⇌ D-Glucose 1-phosphate + UDP-D-galactose(2-) in the cytosol. UDPglucose-Hexose-1-Phosphate Uridylyltransferase (EC 2.7.7.12), no gene assigned.
- D-Glucose 1-phosphate + H+ + UTP ⇌ Diphosphate + UDPglucose in the cytosol. UTP-Glucose-1-Phosphate Uridylyltransferase, encoded by 742729.5.peg.817.